One subsystem of Pseudomonas_aeruginosa_H27930_SEED_model (liaochen1988/Source_code_for_Pseudomonas_Metabolomics_Paper), a genome-scale metabolic model of Pseudomonas aeruginosa: 5 reactions and 5 genes.
The model file names no subsystems; reactions are grouped by the subsystem or pathway that their identifiers have in BiGG, VMH, KEGG or MetaCyc, so a group may be only a fragment of its pathway.

reaction | equation | compartment | EC | gene rule | PMID
nitrous oxide NAD oxidoreductase | NADH + H+ + 2 NO ⇌ H2O + NAD + Nitrous oxide | cytosol_0 | 1.7.1.14 | fig|287.6617.peg.562 or fig|287.6617.peg.563 | -
ammonium-hydroxide:NADP+ oxidoreductase | 3 NADH + 5 H+ + Nitrite → 2 H2O + 3 NAD + NH3 | cytosol_0 | 1.6.6.-, 1.7.1.15, 1.7.1.4 | unknown gene and fig|287.6617.peg.3498 and fig|287.6617.peg.3499 | -
Nitrite reductase NADPH | 3 NADPH + 5 H+ + Nitrite → 2 H2O + 3 NADP + NH3 | cytosol_0 | 1.7.1.4 | fig|287.6617.peg.3498 or fig|287.6617.peg.3499 | -
Cyanate C-N-lyase | H+ + H2CO3 + Cyanate ⇌ CO2 + Carbamate | cytosol_0 | 4.2.1.104 | fig|287.6617.peg.3143 | -
carbamate hydro-lyase | 2 H+ + Carbamate ⇌ CO2 + NH3 | cytosol_0 | 3.5.1.110, 4.2.1.104 | fig|287.6617.peg.3143 | -

Subsystem: Nitrogen metabolism